irreversible_cochliobolus_maize_leaf_community (niazchebuet/mazie_CH): Reactions with no subsystem (part 51 of 174)
Organism: an organism or community that the file does not name
3767 reactions and 3447 genes.

1333. MR00422[q]
   6-Phospho-D-Gluconate + NAD -> D-Ribulose 5-Phosphate + NADH + CO2  (q)
   Genes: GRMZM2G002656 or GRMZM2G413647 or GRMZM2G002656 or AC209860.3_FGP004 or GRMZM2G002656 or GRMZM2G398473 or GRMZM2G002656 or pgd2 or GRMZM2G002656 or GRMZM2G431708 or GRMZM2G002656 or GRMZM2G074454 or GRMZM2G002656 or GRMZM2G014813 or GRMZM2G002656 or GRMZM2G440208 or GRMZM2G002656 or GRMZM2G153984 or GRMZM2G002656 or GRMZM2G068665 or GRMZM2G002656 or pdh1 or GRMZM2G002656 or GRMZM2G006620 or GRMZM2G002656 or GRMZM5G818186 or GRMZM2G002656 or GRMZM5G848696 or GRMZM2G413647 or AC209860.3_FGP004 or GRMZM2G413647 or GRMZM2G398473 or GRMZM2G413647 or pgd2 or GRMZM2G413647 or GRMZM2G431708 or GRMZM2G413647 or GRMZM2G074454 or GRMZM2G413647 or GRMZM2G014813 or GRMZM2G413647 or GRMZM2G440208 or GRMZM2G413647 or GRMZM2G153984 or GRMZM2G413647 or GRMZM2G068665 or GRMZM2G413647 or pdh1 or GRMZM2G413647 or GRMZM2G006620 or GRMZM2G413647 or GRMZM5G818186 or GRMZM2G413647 or GRMZM5G848696 or AC209860.3_FGP004 or GRMZM2G398473 or AC209860.3_FGP004 or pgd2 or AC209860.3_FGP004 or GRMZM2G431708 or AC209860.3_FGP004 or GRMZM2G074454 or AC209860.3_FGP004 or GRMZM2G014813 or AC209860.3_FGP004 or GRMZM2G440208 or AC209860.3_FGP004 or GRMZM2G153984 or AC209860.3_FGP004 or GRMZM2G068665 or AC209860.3_FGP004 or pdh1 or AC209860.3_FGP004 or GRMZM2G006620 or AC209860.3_FGP004 or GRMZM5G818186 or AC209860.3_FGP004 or GRMZM5G848696 or GRMZM2G398473 or pgd2 or GRMZM2G398473 or GRMZM2G431708 or GRMZM2G398473 or GRMZM2G074454 or GRMZM2G398473 or GRMZM2G014813 or GRMZM2G398473 or GRMZM2G440208 or GRMZM2G398473 or GRMZM2G153984 or GRMZM2G398473 or GRMZM2G068665 or GRMZM2G398473 or pdh1 or GRMZM2G398473 or GRMZM2G006620 or GRMZM2G398473 or GRMZM5G818186 or GRMZM2G398473 or GRMZM5G848696 or pgd2 or GRMZM2G431708 or pgd2 or GRMZM2G074454 or pgd2 or GRMZM2G014813 or pgd2 or GRMZM2G440208 or pgd2 or GRMZM2G153984 or pgd2 or GRMZM2G068665 or pgd2 or pdh1 or pgd2 or GRMZM2G006620 or pgd2 or GRMZM5G818186 or pgd2 or GRMZM5G848696 or GRMZM2G431708 or GRMZM2G074454 or GRMZM2G431708 or GRMZM2G014813 or GRMZM2G431708 or GRMZM2G440208 or GRMZM2G431708 or GRMZM2G153984 or GRMZM2G431708 or GRMZM2G068665 or GRMZM2G431708 or pdh1 or GRMZM2G431708 or GRMZM2G006620 or GRMZM2G431708 or GRMZM5G818186 or GRMZM2G431708 or GRMZM5G848696 or GRMZM2G074454 or GRMZM2G014813 or GRMZM2G074454 or GRMZM2G440208 or GRMZM2G074454 or GRMZM2G153984 or GRMZM2G074454 or GRMZM2G068665 or GRMZM2G074454 or pdh1 or GRMZM2G074454 or GRMZM2G006620 or GRMZM2G074454 or GRMZM5G818186 or GRMZM2G074454 or GRMZM5G848696 or GRMZM2G014813 or GRMZM2G440208 or GRMZM2G014813 or GRMZM2G153984 or GRMZM2G014813 or GRMZM2G068665 or GRMZM2G014813 or pdh1 or GRMZM2G014813 or GRMZM2G006620 or GRMZM2G014813 or GRMZM5G818186 or GRMZM2G014813 or GRMZM5G848696 or GRMZM2G440208 or GRMZM2G153984 or GRMZM2G440208 or GRMZM2G068665 or GRMZM2G440208 or pdh1 or GRMZM2G440208 or GRMZM2G006620 or GRMZM2G440208 or GRMZM5G818186 or GRMZM2G440208 or GRMZM5G848696 or GRMZM2G153984 or GRMZM2G068665 or GRMZM2G153984 or pdh1 or GRMZM2G153984 or GRMZM2G006620 or GRMZM2G153984 or GRMZM5G818186 or GRMZM2G153984 or GRMZM5G848696 or GRMZM2G068665 or pdh1 or GRMZM2G068665 or GRMZM2G006620 or GRMZM2G068665 or GRMZM5G818186 or GRMZM2G068665 or GRMZM5G848696 or pdh1 or GRMZM2G006620 or pdh1 or GRMZM5G818186 or pdh1 or GRMZM5G848696 or GRMZM2G006620 or GRMZM5G818186 or GRMZM2G006620 or GRMZM5G848696 or GRMZM5G818186 or GRMZM5G848696

1334. MR00428[d]
   5-Dehydroavenasterol + 2 NADPH -> Isofucosterol + 2 NADP  (d)

1335. MR00940[d]
   Isofucosterol -> Delta24-25-sitosterol  (d)

1336. MR00429[d]
   Delta24-25-sitosterol + H+ + NADPH -> Beta-Sitosterol + NADP  (d)

1337. MR00431[d]
   Beta-Sitosterol + Oxygen + H+ + NADPH -> 2 H2O + Stigmasterol + NADP  (d)

1338. MR00432[d]
   Isopentenyladenosine-5'-Triphosphate + H2O + NADPH -> Trans-Zeatin Riboside Triphosphate + 3 H+ + NADP  (d)

1339. MR00433[d]
   Isopentenyladenosine-5'-Diphosphate + H2O + NADPH -> Trans-Zeatin Riboside Diphosphate + 3 H+ + NADP  (d)

1340. MR00434[d]
   N6-(Delta2-Isopentenyl)-Adenosine 5'-Monophosphate + H2O + NADPH -> Trans-Zeatin Riboside Monophosphate + 3 H+ + NADP  (d)

1341. MR00436[d]
   H2O + Trans-Zeatin Riboside Monophosphate -> Zeatin + D-Ribose 5-Phosphate  (d)

1342. MR00440[d]
   H2O + H+ + FAD + Zeatin -> 3-methyl-4-trans-hydroxy-2-butenal + FADH2 + Adenine  (d)
   Genes: GRMZM2G122340 or GRMZM2G303707 or GRMZM2G122340 or GRMZM2G325612 or GRMZM2G122340 or GRMZM2G167220 or GRMZM2G122340 or GRMZM2G024476 or GRMZM2G122340 or GRMZM2G170446 or GRMZM2G122340 or GRMZM2G114427 or GRMZM2G122340 or GRMZM2G134634 or GRMZM2G122340 or GRMZM2G162048 or GRMZM2G122340 or cko1 or GRMZM2G122340 or GRMZM2G050997 or GRMZM2G122340 or GRMZM5G817173 or GRMZM2G122340 or GRMZM2G008792 or GRMZM2G122340 or GRMZM2G348452 or GRMZM2G122340 or GRMZM2G404443 or GRMZM2G303707 or GRMZM2G325612 or GRMZM2G303707 or GRMZM2G167220 or GRMZM2G303707 or GRMZM2G024476 or GRMZM2G303707 or GRMZM2G170446 or GRMZM2G303707 or GRMZM2G114427 or GRMZM2G303707 or GRMZM2G134634 or GRMZM2G303707 or GRMZM2G162048 or GRMZM2G303707 or cko1 or GRMZM2G303707 or GRMZM2G050997 or GRMZM2G303707 or GRMZM5G817173 or GRMZM2G303707 or GRMZM2G008792 or GRMZM2G303707 or GRMZM2G348452 or GRMZM2G303707 or GRMZM2G404443 or GRMZM2G325612 or GRMZM2G167220 or GRMZM2G325612 or GRMZM2G024476 or GRMZM2G325612 or GRMZM2G170446 or GRMZM2G325612 or GRMZM2G114427 or GRMZM2G325612 or GRMZM2G134634 or GRMZM2G325612 or GRMZM2G162048 or GRMZM2G325612 or cko1 or GRMZM2G325612 or GRMZM2G050997 or GRMZM2G325612 or GRMZM5G817173 or GRMZM2G325612 or GRMZM2G008792 or GRMZM2G325612 or GRMZM2G348452 or GRMZM2G325612 or GRMZM2G404443 or GRMZM2G167220 or GRMZM2G024476 or GRMZM2G167220 or GRMZM2G170446 or GRMZM2G167220 or GRMZM2G114427 or GRMZM2G167220 or GRMZM2G134634 or GRMZM2G167220 or GRMZM2G162048 or GRMZM2G167220 or cko1 or GRMZM2G167220 or GRMZM2G050997 or GRMZM2G167220 or GRMZM5G817173 or GRMZM2G167220 or GRMZM2G008792 or GRMZM2G167220 or GRMZM2G348452 or GRMZM2G167220 or GRMZM2G404443 or GRMZM2G024476 or GRMZM2G170446 or GRMZM2G024476 or GRMZM2G114427 or GRMZM2G024476 or GRMZM2G134634 or GRMZM2G024476 or GRMZM2G162048 or GRMZM2G024476 or cko1 or GRMZM2G024476 or GRMZM2G050997 or GRMZM2G024476 or GRMZM5G817173 or GRMZM2G024476 or GRMZM2G008792 or GRMZM2G024476 or GRMZM2G348452 or GRMZM2G024476 or GRMZM2G404443 or GRMZM2G170446 or GRMZM2G114427 or GRMZM2G170446 or GRMZM2G134634 or GRMZM2G170446 or GRMZM2G162048 or GRMZM2G170446 or cko1 or GRMZM2G170446 or GRMZM2G050997 or GRMZM2G170446 or GRMZM5G817173 or GRMZM2G170446 or GRMZM2G008792 or GRMZM2G170446 or GRMZM2G348452 or GRMZM2G170446 or GRMZM2G404443 or GRMZM2G114427 or GRMZM2G134634 or GRMZM2G114427 or GRMZM2G162048 or GRMZM2G114427 or cko1 or GRMZM2G114427 or GRMZM2G050997 or GRMZM2G114427 or GRMZM5G817173 or GRMZM2G114427 or GRMZM2G008792 or GRMZM2G114427 or GRMZM2G348452 or GRMZM2G114427 or GRMZM2G404443 or GRMZM2G134634 or GRMZM2G162048 or GRMZM2G134634 or cko1 or GRMZM2G134634 or GRMZM2G050997 or GRMZM2G134634 or GRMZM5G817173 or GRMZM2G134634 or GRMZM2G008792 or GRMZM2G134634 or GRMZM2G348452 or GRMZM2G134634 or GRMZM2G404443 or GRMZM2G162048 or cko1 or GRMZM2G162048 or GRMZM2G050997 or GRMZM2G162048 or GRMZM5G817173 or GRMZM2G162048 or GRMZM2G008792 or GRMZM2G162048 or GRMZM2G348452 or GRMZM2G162048 or GRMZM2G404443 or cko1 or GRMZM2G050997 or cko1 or GRMZM5G817173 or cko1 or GRMZM2G008792 or cko1 or GRMZM2G348452 or cko1 or GRMZM2G404443 or GRMZM2G050997 or GRMZM5G817173 or GRMZM2G050997 or GRMZM2G008792 or GRMZM2G050997 or GRMZM2G348452 or GRMZM2G050997 or GRMZM2G404443 or GRMZM5G817173 or GRMZM2G008792 or GRMZM5G817173 or GRMZM2G348452 or GRMZM5G817173 or GRMZM2G404443 or GRMZM2G008792 or GRMZM2G348452 or GRMZM2G008792 or GRMZM2G404443 or GRMZM2G348452 or GRMZM2G404443

1343. MR00435[d]
   H2O + N6-(Delta2-Isopentenyl)-Adenosine 5'-Monophosphate -> N6-(Delta2-Isopentenyl)-Adenine + D-Ribose 5-Phosphate  (d)

1344. MR00437[d]
   H2O + N6-(Delta2-Isopentenyl)-Adenine -> 2 H+ + Zeatin  (d)

1345. MR00438[d]
   H2O + H+ + FAD + N6-(Delta2-Isopentenyl)-Adenine -> Adenine + 3-Methyl-2-Butenal + FADH2  (d)
   Genes: GRMZM2G122340 or GRMZM2G303707 or GRMZM2G122340 or GRMZM2G325612 or GRMZM2G122340 or GRMZM2G167220 or GRMZM2G122340 or GRMZM2G024476 or GRMZM2G122340 or GRMZM2G170446 or GRMZM2G122340 or GRMZM2G114427 or GRMZM2G122340 or GRMZM2G134634 or GRMZM2G122340 or GRMZM2G162048 or GRMZM2G122340 or cko1 or GRMZM2G122340 or GRMZM2G050997 or GRMZM2G122340 or GRMZM5G817173 or GRMZM2G122340 or GRMZM2G008792 or GRMZM2G122340 or GRMZM2G348452 or GRMZM2G122340 or GRMZM2G404443 or GRMZM2G303707 or GRMZM2G325612 or GRMZM2G303707 or GRMZM2G167220 or GRMZM2G303707 or GRMZM2G024476 or GRMZM2G303707 or GRMZM2G170446 or GRMZM2G303707 or GRMZM2G114427 or GRMZM2G303707 or GRMZM2G134634 or GRMZM2G303707 or GRMZM2G162048 or GRMZM2G303707 or cko1 or GRMZM2G303707 or GRMZM2G050997 or GRMZM2G303707 or GRMZM5G817173 or GRMZM2G303707 or GRMZM2G008792 or GRMZM2G303707 or GRMZM2G348452 or GRMZM2G303707 or GRMZM2G404443 or GRMZM2G325612 or GRMZM2G167220 or GRMZM2G325612 or GRMZM2G024476 or GRMZM2G325612 or GRMZM2G170446 or GRMZM2G325612 or GRMZM2G114427 or GRMZM2G325612 or GRMZM2G134634 or GRMZM2G325612 or GRMZM2G162048 or GRMZM2G325612 or cko1 or GRMZM2G325612 or GRMZM2G050997 or GRMZM2G325612 or GRMZM5G817173 or GRMZM2G325612 or GRMZM2G008792 or GRMZM2G325612 or GRMZM2G348452 or GRMZM2G325612 or GRMZM2G404443 or GRMZM2G167220 or GRMZM2G024476 or GRMZM2G167220 or GRMZM2G170446 or GRMZM2G167220 or GRMZM2G114427 or GRMZM2G167220 or GRMZM2G134634 or GRMZM2G167220 or GRMZM2G162048 or GRMZM2G167220 or cko1 or GRMZM2G167220 or GRMZM2G050997 or GRMZM2G167220 or GRMZM5G817173 or GRMZM2G167220 or GRMZM2G008792 or GRMZM2G167220 or GRMZM2G348452 or GRMZM2G167220 or GRMZM2G404443 or GRMZM2G024476 or GRMZM2G170446 or GRMZM2G024476 or GRMZM2G114427 or GRMZM2G024476 or GRMZM2G134634 or GRMZM2G024476 or GRMZM2G162048 or GRMZM2G024476 or cko1 or GRMZM2G024476 or GRMZM2G050997 or GRMZM2G024476 or GRMZM5G817173 or GRMZM2G024476 or GRMZM2G008792 or GRMZM2G024476 or GRMZM2G348452 or GRMZM2G024476 or GRMZM2G404443 or GRMZM2G170446 or GRMZM2G114427 or GRMZM2G170446 or GRMZM2G134634 or GRMZM2G170446 or GRMZM2G162048 or GRMZM2G170446 or cko1 or GRMZM2G170446 or GRMZM2G050997 or GRMZM2G170446 or GRMZM5G817173 or GRMZM2G170446 or GRMZM2G008792 or GRMZM2G170446 or GRMZM2G348452 or GRMZM2G170446 or GRMZM2G404443 or GRMZM2G114427 or GRMZM2G134634 or GRMZM2G114427 or GRMZM2G162048 or GRMZM2G114427 or cko1 or GRMZM2G114427 or GRMZM2G050997 or GRMZM2G114427 or GRMZM5G817173 or GRMZM2G114427 or GRMZM2G008792 or GRMZM2G114427 or GRMZM2G348452 or GRMZM2G114427 or GRMZM2G404443 or GRMZM2G134634 or GRMZM2G162048 or GRMZM2G134634 or cko1 or GRMZM2G134634 or GRMZM2G050997 or GRMZM2G134634 or GRMZM5G817173 or GRMZM2G134634 or GRMZM2G008792 or GRMZM2G134634 or GRMZM2G348452 or GRMZM2G134634 or GRMZM2G404443 or GRMZM2G162048 or cko1 or GRMZM2G162048 or GRMZM2G050997 or GRMZM2G162048 or GRMZM5G817173 or GRMZM2G162048 or GRMZM2G008792 or GRMZM2G162048 or GRMZM2G348452 or GRMZM2G162048 or GRMZM2G404443 or cko1 or GRMZM2G050997 or cko1 or GRMZM5G817173 or cko1 or GRMZM2G008792 or cko1 or GRMZM2G348452 or cko1 or GRMZM2G404443 or GRMZM2G050997 or GRMZM5G817173 or GRMZM2G050997 or GRMZM2G008792 or GRMZM2G050997 or GRMZM2G348452 or GRMZM2G050997 or GRMZM2G404443 or GRMZM5G817173 or GRMZM2G008792 or GRMZM5G817173 or GRMZM2G348452 or GRMZM5G817173 or GRMZM2G404443 or GRMZM2G008792 or GRMZM2G348452 or GRMZM2G008792 or GRMZM2G404443 or GRMZM2G348452 or GRMZM2G404443

1346. MR00439[d]
   Isopentenyl Adenosine + H2O + H+ + FAD -> Adenosine + FADH2 + 3-Methyl-2-Butenal  (d)
   Genes: GRMZM2G122340 or GRMZM2G303707 or GRMZM2G122340 or GRMZM2G325612 or GRMZM2G122340 or GRMZM2G167220 or GRMZM2G122340 or GRMZM2G024476 or GRMZM2G122340 or GRMZM2G170446 or GRMZM2G122340 or GRMZM2G114427 or GRMZM2G122340 or GRMZM2G134634 or GRMZM2G122340 or GRMZM2G162048 or GRMZM2G122340 or cko1 or GRMZM2G122340 or GRMZM2G050997 or GRMZM2G122340 or GRMZM5G817173 or GRMZM2G122340 or GRMZM2G008792 or GRMZM2G122340 or GRMZM2G348452 or GRMZM2G122340 or GRMZM2G404443 or GRMZM2G303707 or GRMZM2G325612 or GRMZM2G303707 or GRMZM2G167220 or GRMZM2G303707 or GRMZM2G024476 or GRMZM2G303707 or GRMZM2G170446 or GRMZM2G303707 or GRMZM2G114427 or GRMZM2G303707 or GRMZM2G134634 or GRMZM2G303707 or GRMZM2G162048 or GRMZM2G303707 or cko1 or GRMZM2G303707 or GRMZM2G050997 or GRMZM2G303707 or GRMZM5G817173 or GRMZM2G303707 or GRMZM2G008792 or GRMZM2G303707 or GRMZM2G348452 or GRMZM2G303707 or GRMZM2G404443 or GRMZM2G325612 or GRMZM2G167220 or GRMZM2G325612 or GRMZM2G024476 or GRMZM2G325612 or GRMZM2G170446 or GRMZM2G325612 or GRMZM2G114427 or GRMZM2G325612 or GRMZM2G134634 or GRMZM2G325612 or GRMZM2G162048 or GRMZM2G325612 or cko1 or GRMZM2G325612 or GRMZM2G050997 or GRMZM2G325612 or GRMZM5G817173 or GRMZM2G325612 or GRMZM2G008792 or GRMZM2G325612 or GRMZM2G348452 or GRMZM2G325612 or GRMZM2G404443 or GRMZM2G167220 or GRMZM2G024476 or GRMZM2G167220 or GRMZM2G170446 or GRMZM2G167220 or GRMZM2G114427 or GRMZM2G167220 or GRMZM2G134634 or GRMZM2G167220 or GRMZM2G162048 or GRMZM2G167220 or cko1 or GRMZM2G167220 or GRMZM2G050997 or GRMZM2G167220 or GRMZM5G817173 or GRMZM2G167220 or GRMZM2G008792 or GRMZM2G167220 or GRMZM2G348452 or GRMZM2G167220 or GRMZM2G404443 or GRMZM2G024476 or GRMZM2G170446 or GRMZM2G024476 or GRMZM2G114427 or GRMZM2G024476 or GRMZM2G134634 or GRMZM2G024476 or GRMZM2G162048 or GRMZM2G024476 or cko1 or GRMZM2G024476 or GRMZM2G050997 or GRMZM2G024476 or GRMZM5G817173 or GRMZM2G024476 or GRMZM2G008792 or GRMZM2G024476 or GRMZM2G348452 or GRMZM2G024476 or GRMZM2G404443 or GRMZM2G170446 or GRMZM2G114427 or GRMZM2G170446 or GRMZM2G134634 or GRMZM2G170446 or GRMZM2G162048 or GRMZM2G170446 or cko1 or GRMZM2G170446 or GRMZM2G050997 or GRMZM2G170446 or GRMZM5G817173 or GRMZM2G170446 or GRMZM2G008792 or GRMZM2G170446 or GRMZM2G348452 or GRMZM2G170446 or GRMZM2G404443 or GRMZM2G114427 or GRMZM2G134634 or GRMZM2G114427 or GRMZM2G162048 or GRMZM2G114427 or cko1 or GRMZM2G114427 or GRMZM2G050997 or GRMZM2G114427 or GRMZM5G817173 or GRMZM2G114427 or GRMZM2G008792 or GRMZM2G114427 or GRMZM2G348452 or GRMZM2G114427 or GRMZM2G404443 or GRMZM2G134634 or GRMZM2G162048 or GRMZM2G134634 or cko1 or GRMZM2G134634 or GRMZM2G050997 or GRMZM2G134634 or GRMZM5G817173 or GRMZM2G134634 or GRMZM2G008792 or GRMZM2G134634 or GRMZM2G348452 or GRMZM2G134634 or GRMZM2G404443 or GRMZM2G162048 or cko1 or GRMZM2G162048 or GRMZM2G050997 or GRMZM2G162048 or GRMZM5G817173 or GRMZM2G162048 or GRMZM2G008792 or GRMZM2G162048 or GRMZM2G348452 or GRMZM2G162048 or GRMZM2G404443 or cko1 or GRMZM2G050997 or cko1 or GRMZM5G817173 or cko1 or GRMZM2G008792 or cko1 or GRMZM2G348452 or cko1 or GRMZM2G404443 or GRMZM2G050997 or GRMZM5G817173 or GRMZM2G050997 or GRMZM2G008792 or GRMZM2G050997 or GRMZM2G348452 or GRMZM2G050997 or GRMZM2G404443 or GRMZM5G817173 or GRMZM2G008792 or GRMZM5G817173 or GRMZM2G348452 or GRMZM5G817173 or GRMZM2G404443 or GRMZM2G008792 or GRMZM2G348452 or GRMZM2G008792 or GRMZM2G404443 or GRMZM2G348452 or GRMZM2G404443

1347. MR00441[d]
   Cis-Zeatin + H2O + H+ + FAD -> 3-methyl-4-cis-hydroxy-2-butenal + FADH2 + Adenine  (d)
   Genes: GRMZM2G122340 or GRMZM2G303707 or GRMZM2G122340 or GRMZM2G325612 or GRMZM2G122340 or GRMZM2G167220 or GRMZM2G122340 or GRMZM2G024476 or GRMZM2G122340 or GRMZM2G170446 or GRMZM2G122340 or GRMZM2G114427 or GRMZM2G122340 or GRMZM2G134634 or GRMZM2G122340 or GRMZM2G162048 or GRMZM2G122340 or cko1 or GRMZM2G122340 or GRMZM2G050997 or GRMZM2G122340 or GRMZM5G817173 or GRMZM2G122340 or GRMZM2G008792 or GRMZM2G122340 or GRMZM2G348452 or GRMZM2G122340 or GRMZM2G404443 or GRMZM2G303707 or GRMZM2G325612 or GRMZM2G303707 or GRMZM2G167220 or GRMZM2G303707 or GRMZM2G024476 or GRMZM2G303707 or GRMZM2G170446 or GRMZM2G303707 or GRMZM2G114427 or GRMZM2G303707 or GRMZM2G134634 or GRMZM2G303707 or GRMZM2G162048 or GRMZM2G303707 or cko1 or GRMZM2G303707 or GRMZM2G050997 or GRMZM2G303707 or GRMZM5G817173 or GRMZM2G303707 or GRMZM2G008792 or GRMZM2G303707 or GRMZM2G348452 or GRMZM2G303707 or GRMZM2G404443 or GRMZM2G325612 or GRMZM2G167220 or GRMZM2G325612 or GRMZM2G024476 or GRMZM2G325612 or GRMZM2G170446 or GRMZM2G325612 or GRMZM2G114427 or GRMZM2G325612 or GRMZM2G134634 or GRMZM2G325612 or GRMZM2G162048 or GRMZM2G325612 or cko1 or GRMZM2G325612 or GRMZM2G050997 or GRMZM2G325612 or GRMZM5G817173 or GRMZM2G325612 or GRMZM2G008792 or GRMZM2G325612 or GRMZM2G348452 or GRMZM2G325612 or GRMZM2G404443 or GRMZM2G167220 or GRMZM2G024476 or GRMZM2G167220 or GRMZM2G170446 or GRMZM2G167220 or GRMZM2G114427 or GRMZM2G167220 or GRMZM2G134634 or GRMZM2G167220 or GRMZM2G162048 or GRMZM2G167220 or cko1 or GRMZM2G167220 or GRMZM2G050997 or GRMZM2G167220 or GRMZM5G817173 or GRMZM2G167220 or GRMZM2G008792 or GRMZM2G167220 or GRMZM2G348452 or GRMZM2G167220 or GRMZM2G404443 or GRMZM2G024476 or GRMZM2G170446 or GRMZM2G024476 or GRMZM2G114427 or GRMZM2G024476 or GRMZM2G134634 or GRMZM2G024476 or GRMZM2G162048 or GRMZM2G024476 or cko1 or GRMZM2G024476 or GRMZM2G050997 or GRMZM2G024476 or GRMZM5G817173 or GRMZM2G024476 or GRMZM2G008792 or GRMZM2G024476 or GRMZM2G348452 or GRMZM2G024476 or GRMZM2G404443 or GRMZM2G170446 or GRMZM2G114427 or GRMZM2G170446 or GRMZM2G134634 or GRMZM2G170446 or GRMZM2G162048 or GRMZM2G170446 or cko1 or GRMZM2G170446 or GRMZM2G050997 or GRMZM2G170446 or GRMZM5G817173 or GRMZM2G170446 or GRMZM2G008792 or GRMZM2G170446 or GRMZM2G348452 or GRMZM2G170446 or GRMZM2G404443 or GRMZM2G114427 or GRMZM2G134634 or GRMZM2G114427 or GRMZM2G162048 or GRMZM2G114427 or cko1 or GRMZM2G114427 or GRMZM2G050997 or GRMZM2G114427 or GRMZM5G817173 or GRMZM2G114427 or GRMZM2G008792 or GRMZM2G114427 or GRMZM2G348452 or GRMZM2G114427 or GRMZM2G404443 or GRMZM2G134634 or GRMZM2G162048 or GRMZM2G134634 or cko1 or GRMZM2G134634 or GRMZM2G050997 or GRMZM2G134634 or GRMZM5G817173 or GRMZM2G134634 or GRMZM2G008792 or GRMZM2G134634 or GRMZM2G348452 or GRMZM2G134634 or GRMZM2G404443 or GRMZM2G162048 or cko1 or GRMZM2G162048 or GRMZM2G050997 or GRMZM2G162048 or GRMZM5G817173 or GRMZM2G162048 or GRMZM2G008792 or GRMZM2G162048 or GRMZM2G348452 or GRMZM2G162048 or GRMZM2G404443 or cko1 or GRMZM2G050997 or cko1 or GRMZM5G817173 or cko1 or GRMZM2G008792 or cko1 or GRMZM2G348452 or cko1 or GRMZM2G404443 or GRMZM2G050997 or GRMZM5G817173 or GRMZM2G050997 or GRMZM2G008792 or GRMZM2G050997 or GRMZM2G348452 or GRMZM2G050997 or GRMZM2G404443 or GRMZM5G817173 or GRMZM2G008792 or GRMZM5G817173 or GRMZM2G348452 or GRMZM5G817173 or GRMZM2G404443 or GRMZM2G008792 or GRMZM2G348452 or GRMZM2G008792 or GRMZM2G404443 or GRMZM2G348452 or GRMZM2G404443

1348. MR00442[d]
   Trans-Zeatin Riboside + H2O + H+ + FAD -> FADH2 + Adenosine + 3-methyl-4-trans-hydroxy-2-butenal  (d)
   Genes: GRMZM2G122340 or GRMZM2G303707 or GRMZM2G122340 or GRMZM2G325612 or GRMZM2G122340 or GRMZM2G167220 or GRMZM2G122340 or GRMZM2G024476 or GRMZM2G122340 or GRMZM2G170446 or GRMZM2G122340 or GRMZM2G114427 or GRMZM2G122340 or GRMZM2G134634 or GRMZM2G122340 or GRMZM2G162048 or GRMZM2G122340 or cko1 or GRMZM2G122340 or GRMZM2G050997 or GRMZM2G122340 or GRMZM5G817173 or GRMZM2G122340 or GRMZM2G008792 or GRMZM2G122340 or GRMZM2G348452 or GRMZM2G122340 or GRMZM2G404443 or GRMZM2G303707 or GRMZM2G325612 or GRMZM2G303707 or GRMZM2G167220 or GRMZM2G303707 or GRMZM2G024476 or GRMZM2G303707 or GRMZM2G170446 or GRMZM2G303707 or GRMZM2G114427 or GRMZM2G303707 or GRMZM2G134634 or GRMZM2G303707 or GRMZM2G162048 or GRMZM2G303707 or cko1 or GRMZM2G303707 or GRMZM2G050997 or GRMZM2G303707 or GRMZM5G817173 or GRMZM2G303707 or GRMZM2G008792 or GRMZM2G303707 or GRMZM2G348452 or GRMZM2G303707 or GRMZM2G404443 or GRMZM2G325612 or GRMZM2G167220 or GRMZM2G325612 or GRMZM2G024476 or GRMZM2G325612 or GRMZM2G170446 or GRMZM2G325612 or GRMZM2G114427 or GRMZM2G325612 or GRMZM2G134634 or GRMZM2G325612 or GRMZM2G162048 or GRMZM2G325612 or cko1 or GRMZM2G325612 or GRMZM2G050997 or GRMZM2G325612 or GRMZM5G817173 or GRMZM2G325612 or GRMZM2G008792 or GRMZM2G325612 or GRMZM2G348452 or GRMZM2G325612 or GRMZM2G404443 or GRMZM2G167220 or GRMZM2G024476 or GRMZM2G167220 or GRMZM2G170446 or GRMZM2G167220 or GRMZM2G114427 or GRMZM2G167220 or GRMZM2G134634 or GRMZM2G167220 or GRMZM2G162048 or GRMZM2G167220 or cko1 or GRMZM2G167220 or GRMZM2G050997 or GRMZM2G167220 or GRMZM5G817173 or GRMZM2G167220 or GRMZM2G008792 or GRMZM2G167220 or GRMZM2G348452 or GRMZM2G167220 or GRMZM2G404443 or GRMZM2G024476 or GRMZM2G170446 or GRMZM2G024476 or GRMZM2G114427 or GRMZM2G024476 or GRMZM2G134634 or GRMZM2G024476 or GRMZM2G162048 or GRMZM2G024476 or cko1 or GRMZM2G024476 or GRMZM2G050997 or GRMZM2G024476 or GRMZM5G817173 or GRMZM2G024476 or GRMZM2G008792 or GRMZM2G024476 or GRMZM2G348452 or GRMZM2G024476 or GRMZM2G404443 or GRMZM2G170446 or GRMZM2G114427 or GRMZM2G170446 or GRMZM2G134634 or GRMZM2G170446 or GRMZM2G162048 or GRMZM2G170446 or cko1 or GRMZM2G170446 or GRMZM2G050997 or GRMZM2G170446 or GRMZM5G817173 or GRMZM2G170446 or GRMZM2G008792 or GRMZM2G170446 or GRMZM2G348452 or GRMZM2G170446 or GRMZM2G404443 or GRMZM2G114427 or GRMZM2G134634 or GRMZM2G114427 or GRMZM2G162048 or GRMZM2G114427 or cko1 or GRMZM2G114427 or GRMZM2G050997 or GRMZM2G114427 or GRMZM5G817173 or GRMZM2G114427 or GRMZM2G008792 or GRMZM2G114427 or GRMZM2G348452 or GRMZM2G114427 or GRMZM2G404443 or GRMZM2G134634 or GRMZM2G162048 or GRMZM2G134634 or cko1 or GRMZM2G134634 or GRMZM2G050997 or GRMZM2G134634 or GRMZM5G817173 or GRMZM2G134634 or GRMZM2G008792 or GRMZM2G134634 or GRMZM2G348452 or GRMZM2G134634 or GRMZM2G404443 or GRMZM2G162048 or cko1 or GRMZM2G162048 or GRMZM2G050997 or GRMZM2G162048 or GRMZM5G817173 or GRMZM2G162048 or GRMZM2G008792 or GRMZM2G162048 or GRMZM2G348452 or GRMZM2G162048 or GRMZM2G404443 or cko1 or GRMZM2G050997 or cko1 or GRMZM5G817173 or cko1 or GRMZM2G008792 or cko1 or GRMZM2G348452 or cko1 or GRMZM2G404443 or GRMZM2G050997 or GRMZM5G817173 or GRMZM2G050997 or GRMZM2G008792 or GRMZM2G050997 or GRMZM2G348452 or GRMZM2G050997 or GRMZM2G404443 or GRMZM5G817173 or GRMZM2G008792 or GRMZM5G817173 or GRMZM2G348452 or GRMZM5G817173 or GRMZM2G404443 or GRMZM2G008792 or GRMZM2G348452 or GRMZM2G008792 or GRMZM2G404443 or GRMZM2G348452 or GRMZM2G404443

1349. MR00462[c]
   L-Serine + H+ -> Ethanol-Amine + CO2  (cytosol)

1350. MR00462[d]
   L-Serine + H+ -> Ethanol-Amine + CO2  (d)

1351. MR00471[c]
   Spermine + H2O + Oxygen -> 1-(3-aminopropyl)-4-aminobutanal + Hydrogen Peroxide + 1,3-Diaminopropane  (cytosol)
   Genes: pao1 or GRMZM2G149786 or pao1 or GRMZM2G396856 or pao1 or GRMZM2G355021 or pao1 or GRMZM5G876960 or pao1 or GRMZM2G059958 or pao1 or GRMZM2G035994 or pao1 or GRMZM2G000052 or pao1 or GRMZM2G019863 or pao1 or GRMZM2G030529 or GRMZM2G149786 or GRMZM2G396856 or GRMZM2G149786 or GRMZM2G355021 or GRMZM2G149786 or GRMZM5G876960 or GRMZM2G149786 or GRMZM2G059958 or GRMZM2G149786 or GRMZM2G035994 or GRMZM2G149786 or GRMZM2G000052 or GRMZM2G149786 or GRMZM2G019863 or GRMZM2G149786 or GRMZM2G030529 or GRMZM2G396856 or GRMZM2G355021 or GRMZM2G396856 or GRMZM5G876960 or GRMZM2G396856 or GRMZM2G059958 or GRMZM2G396856 or GRMZM2G035994 or GRMZM2G396856 or GRMZM2G000052 or GRMZM2G396856 or GRMZM2G019863 or GRMZM2G396856 or GRMZM2G030529 or GRMZM2G355021 or GRMZM5G876960 or GRMZM2G355021 or GRMZM2G059958 or GRMZM2G355021 or GRMZM2G035994 or GRMZM2G355021 or GRMZM2G000052 or GRMZM2G355021 or GRMZM2G019863 or GRMZM2G355021 or GRMZM2G030529 or GRMZM5G876960 or GRMZM2G059958 or GRMZM5G876960 or GRMZM2G035994 or GRMZM5G876960 or GRMZM2G000052 or GRMZM5G876960 or GRMZM2G019863 or GRMZM5G876960 or GRMZM2G030529 or GRMZM2G059958 or GRMZM2G035994 or GRMZM2G059958 or GRMZM2G000052 or GRMZM2G059958 or GRMZM2G019863 or GRMZM2G059958 or GRMZM2G030529 or GRMZM2G035994 or GRMZM2G000052 or GRMZM2G035994 or GRMZM2G019863 or GRMZM2G035994 or GRMZM2G030529 or GRMZM2G000052 or GRMZM2G019863 or GRMZM2G000052 or GRMZM2G030529 or GRMZM2G019863 or GRMZM2G030529

1352. (rev) (MR00269[c]_REV)
   1,3-Diaminopropane + N-(3-acetamidopropyl)-4-aminobutanal + Hydrogen Peroxide -> H2O + Oxygen + N1-Acetylspermine  (cytosol)
   Genes: pao1 or GRMZM2G149786 or pao1 or GRMZM2G396856 or pao1 or GRMZM2G355021 or pao1 or GRMZM5G876960 or pao1 or GRMZM2G059958 or pao1 or GRMZM2G035994 or pao1 or GRMZM2G000052 or pao1 or GRMZM2G019863 or pao1 or GRMZM2G030529 or GRMZM2G149786 or GRMZM2G396856 or GRMZM2G149786 or GRMZM2G355021 or GRMZM2G149786 or GRMZM5G876960 or GRMZM2G149786 or GRMZM2G059958 or GRMZM2G149786 or GRMZM2G035994 or GRMZM2G149786 or GRMZM2G000052 or GRMZM2G149786 or GRMZM2G019863 or GRMZM2G149786 or GRMZM2G030529 or GRMZM2G396856 or GRMZM2G355021 or GRMZM2G396856 or GRMZM5G876960 or GRMZM2G396856 or GRMZM2G059958 or GRMZM2G396856 or GRMZM2G035994 or GRMZM2G396856 or GRMZM2G000052 or GRMZM2G396856 or GRMZM2G019863 or GRMZM2G396856 or GRMZM2G030529 or GRMZM2G355021 or GRMZM5G876960 or GRMZM2G355021 or GRMZM2G059958 or GRMZM2G355021 or GRMZM2G035994 or GRMZM2G355021 or GRMZM2G000052 or GRMZM2G355021 or GRMZM2G019863 or GRMZM2G355021 or GRMZM2G030529 or GRMZM5G876960 or GRMZM2G059958 or GRMZM5G876960 or GRMZM2G035994 or GRMZM5G876960 or GRMZM2G000052 or GRMZM5G876960 or GRMZM2G019863 or GRMZM5G876960 or GRMZM2G030529 or GRMZM2G059958 or GRMZM2G035994 or GRMZM2G059958 or GRMZM2G000052 or GRMZM2G059958 or GRMZM2G019863 or GRMZM2G059958 or GRMZM2G030529 or GRMZM2G035994 or GRMZM2G000052 or GRMZM2G035994 or GRMZM2G019863 or GRMZM2G035994 or GRMZM2G030529 or GRMZM2G000052 or GRMZM2G019863 or GRMZM2G000052 or GRMZM2G030529 or GRMZM2G019863 or GRMZM2G030529

1353. (fwd) (MR00207[c]_FWD)
   N1-Acetylspermine + H2O + Oxygen -> 3-Aminopropanal + N1-Acetylspermidine + Hydrogen Peroxide  (cytosol)
   Genes: pao1 or GRMZM2G149786 or pao1 or GRMZM2G396856 or pao1 or GRMZM2G150248 or pao1 or GRMZM2G355021 or pao1 or GRMZM5G876960 or pao1 or GRMZM2G059958 or pao1 or GRMZM2G035994 or pao1 or GRMZM2G078033 or pao1 or GRMZM2G000052 or pao1 or GRMZM2G019863 or pao1 or GRMZM2G071343 or pao1 or GRMZM2G071217 or pao1 or GRMZM2G153799 or pao1 or GRMZM2G030529 or GRMZM2G149786 or GRMZM2G396856 or GRMZM2G149786 or GRMZM2G150248 or GRMZM2G149786 or GRMZM2G355021 or GRMZM2G149786 or GRMZM5G876960 or GRMZM2G149786 or GRMZM2G059958 or GRMZM2G149786 or GRMZM2G035994 or GRMZM2G149786 or GRMZM2G078033 or GRMZM2G149786 or GRMZM2G000052 or GRMZM2G149786 or GRMZM2G019863 or GRMZM2G149786 or GRMZM2G071343 or GRMZM2G149786 or GRMZM2G071217 or GRMZM2G149786 or GRMZM2G153799 or GRMZM2G149786 or GRMZM2G030529 or GRMZM2G396856 or GRMZM2G150248 or GRMZM2G396856 or GRMZM2G355021 or GRMZM2G396856 or GRMZM5G876960 or GRMZM2G396856 or GRMZM2G059958 or GRMZM2G396856 or GRMZM2G035994 or GRMZM2G396856 or GRMZM2G078033 or GRMZM2G396856 or GRMZM2G000052 or GRMZM2G396856 or GRMZM2G019863 or GRMZM2G396856 or GRMZM2G071343 or GRMZM2G396856 or GRMZM2G071217 or GRMZM2G396856 or GRMZM2G153799 or GRMZM2G396856 or GRMZM2G030529 or GRMZM2G150248 or GRMZM2G355021 or GRMZM2G150248 or GRMZM5G876960 or GRMZM2G150248 or GRMZM2G059958 or GRMZM2G150248 or GRMZM2G035994 or GRMZM2G150248 or GRMZM2G078033 or GRMZM2G150248 or GRMZM2G000052 or GRMZM2G150248 or GRMZM2G019863 or GRMZM2G150248 or GRMZM2G071343 or GRMZM2G150248 or GRMZM2G071217 or GRMZM2G150248 or GRMZM2G153799 or GRMZM2G150248 or GRMZM2G030529 or GRMZM2G355021 or GRMZM5G876960 or GRMZM2G355021 or GRMZM2G059958 or GRMZM2G355021 or GRMZM2G035994 or GRMZM2G355021 or GRMZM2G078033 or GRMZM2G355021 or GRMZM2G000052 or GRMZM2G355021 or GRMZM2G019863 or GRMZM2G355021 or GRMZM2G071343 or GRMZM2G355021 or GRMZM2G071217 or GRMZM2G355021 or GRMZM2G153799 or GRMZM2G355021 or GRMZM2G030529 or GRMZM5G876960 or GRMZM2G059958 or GRMZM5G876960 or GRMZM2G035994 or GRMZM5G876960 or GRMZM2G078033 or GRMZM5G876960 or GRMZM2G000052 or GRMZM5G876960 or GRMZM2G019863 or GRMZM5G876960 or GRMZM2G071343 or GRMZM5G876960 or GRMZM2G071217 or GRMZM5G876960 or GRMZM2G153799 or GRMZM5G876960 or GRMZM2G030529 or GRMZM2G059958 or GRMZM2G035994 or GRMZM2G059958 or GRMZM2G078033 or GRMZM2G059958 or GRMZM2G000052 or GRMZM2G059958 or GRMZM2G019863 or GRMZM2G059958 or GRMZM2G071343 or GRMZM2G059958 or GRMZM2G071217 or GRMZM2G059958 or GRMZM2G153799 or GRMZM2G059958 or GRMZM2G030529 or GRMZM2G035994 or GRMZM2G078033 or GRMZM2G035994 or GRMZM2G000052 or GRMZM2G035994 or GRMZM2G019863 or GRMZM2G035994 or GRMZM2G071343 or GRMZM2G035994 or GRMZM2G071217 or GRMZM2G035994 or GRMZM2G153799 or GRMZM2G035994 or GRMZM2G030529 or GRMZM2G078033 or GRMZM2G000052 or GRMZM2G078033 or GRMZM2G019863 or GRMZM2G078033 or GRMZM2G071343 or GRMZM2G078033 or GRMZM2G071217 or GRMZM2G078033 or GRMZM2G153799 or GRMZM2G078033 or GRMZM2G030529 or GRMZM2G000052 or GRMZM2G019863 or GRMZM2G000052 or GRMZM2G071343 or GRMZM2G000052 or GRMZM2G071217 or GRMZM2G000052 or GRMZM2G153799 or GRMZM2G000052 or GRMZM2G030529 or GRMZM2G019863 or GRMZM2G071343 or GRMZM2G019863 or GRMZM2G071217 or GRMZM2G019863 or GRMZM2G153799 or GRMZM2G019863 or GRMZM2G030529 or GRMZM2G071343 or GRMZM2G071217 or GRMZM2G071343 or GRMZM2G153799 or GRMZM2G071343 or GRMZM2G030529 or GRMZM2G071217 or GRMZM2G153799 or GRMZM2G071217 or GRMZM2G030529 or GRMZM2G153799 or GRMZM2G030529

1354. (rev) (MR00207[c]_REV)
   3-Aminopropanal + N1-Acetylspermidine + Hydrogen Peroxide -> N1-Acetylspermine + H2O + Oxygen  (cytosol)
   Genes: pao1 or GRMZM2G149786 or pao1 or GRMZM2G396856 or pao1 or GRMZM2G150248 or pao1 or GRMZM2G355021 or pao1 or GRMZM5G876960 or pao1 or GRMZM2G059958 or pao1 or GRMZM2G035994 or pao1 or GRMZM2G078033 or pao1 or GRMZM2G000052 or pao1 or GRMZM2G019863 or pao1 or GRMZM2G071343 or pao1 or GRMZM2G071217 or pao1 or GRMZM2G153799 or pao1 or GRMZM2G030529 or GRMZM2G149786 or GRMZM2G396856 or GRMZM2G149786 or GRMZM2G150248 or GRMZM2G149786 or GRMZM2G355021 or GRMZM2G149786 or GRMZM5G876960 or GRMZM2G149786 or GRMZM2G059958 or GRMZM2G149786 or GRMZM2G035994 or GRMZM2G149786 or GRMZM2G078033 or GRMZM2G149786 or GRMZM2G000052 or GRMZM2G149786 or GRMZM2G019863 or GRMZM2G149786 or GRMZM2G071343 or GRMZM2G149786 or GRMZM2G071217 or GRMZM2G149786 or GRMZM2G153799 or GRMZM2G149786 or GRMZM2G030529 or GRMZM2G396856 or GRMZM2G150248 or GRMZM2G396856 or GRMZM2G355021 or GRMZM2G396856 or GRMZM5G876960 or GRMZM2G396856 or GRMZM2G059958 or GRMZM2G396856 or GRMZM2G035994 or GRMZM2G396856 or GRMZM2G078033 or GRMZM2G396856 or GRMZM2G000052 or GRMZM2G396856 or GRMZM2G019863 or GRMZM2G396856 or GRMZM2G071343 or GRMZM2G396856 or GRMZM2G071217 or GRMZM2G396856 or GRMZM2G153799 or GRMZM2G396856 or GRMZM2G030529 or GRMZM2G150248 or GRMZM2G355021 or GRMZM2G150248 or GRMZM5G876960 or GRMZM2G150248 or GRMZM2G059958 or GRMZM2G150248 or GRMZM2G035994 or GRMZM2G150248 or GRMZM2G078033 or GRMZM2G150248 or GRMZM2G000052 or GRMZM2G150248 or GRMZM2G019863 or GRMZM2G150248 or GRMZM2G071343 or GRMZM2G150248 or GRMZM2G071217 or GRMZM2G150248 or GRMZM2G153799 or GRMZM2G150248 or GRMZM2G030529 or GRMZM2G355021 or GRMZM5G876960 or GRMZM2G355021 or GRMZM2G059958 or GRMZM2G355021 or GRMZM2G035994 or GRMZM2G355021 or GRMZM2G078033 or GRMZM2G355021 or GRMZM2G000052 or GRMZM2G355021 or GRMZM2G019863 or GRMZM2G355021 or GRMZM2G071343 or GRMZM2G355021 or GRMZM2G071217 or GRMZM2G355021 or GRMZM2G153799 or GRMZM2G355021 or GRMZM2G030529 or GRMZM5G876960 or GRMZM2G059958 or GRMZM5G876960 or GRMZM2G035994 or GRMZM5G876960 or GRMZM2G078033 or GRMZM5G876960 or GRMZM2G000052 or GRMZM5G876960 or GRMZM2G019863 or GRMZM5G876960 or GRMZM2G071343 or GRMZM5G876960 or GRMZM2G071217 or GRMZM5G876960 or GRMZM2G153799 or GRMZM5G876960 or GRMZM2G030529 or GRMZM2G059958 or GRMZM2G035994 or GRMZM2G059958 or GRMZM2G078033 or GRMZM2G059958 or GRMZM2G000052 or GRMZM2G059958 or GRMZM2G019863 or GRMZM2G059958 or GRMZM2G071343 or GRMZM2G059958 or GRMZM2G071217 or GRMZM2G059958 or GRMZM2G153799 or GRMZM2G059958 or GRMZM2G030529 or GRMZM2G035994 or GRMZM2G078033 or GRMZM2G035994 or GRMZM2G000052 or GRMZM2G035994 or GRMZM2G019863 or GRMZM2G035994 or GRMZM2G071343 or GRMZM2G035994 or GRMZM2G071217 or GRMZM2G035994 or GRMZM2G153799 or GRMZM2G035994 or GRMZM2G030529 or GRMZM2G078033 or GRMZM2G000052 or GRMZM2G078033 or GRMZM2G019863 or GRMZM2G078033 or GRMZM2G071343 or GRMZM2G078033 or GRMZM2G071217 or GRMZM2G078033 or GRMZM2G153799 or GRMZM2G078033 or GRMZM2G030529 or GRMZM2G000052 or GRMZM2G019863 or GRMZM2G000052 or GRMZM2G071343 or GRMZM2G000052 or GRMZM2G071217 or GRMZM2G000052 or GRMZM2G153799 or GRMZM2G000052 or GRMZM2G030529 or GRMZM2G019863 or GRMZM2G071343 or GRMZM2G019863 or GRMZM2G071217 or GRMZM2G019863 or GRMZM2G153799 or GRMZM2G019863 or GRMZM2G030529 or GRMZM2G071343 or GRMZM2G071217 or GRMZM2G071343 or GRMZM2G153799 or GRMZM2G071343 or GRMZM2G030529 or GRMZM2G071217 or GRMZM2G153799 or GRMZM2G071217 or GRMZM2G030529 or GRMZM2G153799 or GRMZM2G030529

1355. (fwd) (MR00269[c]_FWD)
   H2O + Oxygen + N1-Acetylspermine -> 1,3-Diaminopropane + N-(3-acetamidopropyl)-4-aminobutanal + Hydrogen Peroxide  (cytosol)
   Genes: pao1 or GRMZM2G149786 or pao1 or GRMZM2G396856 or pao1 or GRMZM2G355021 or pao1 or GRMZM5G876960 or pao1 or GRMZM2G059958 or pao1 or GRMZM2G035994 or pao1 or GRMZM2G000052 or pao1 or GRMZM2G019863 or pao1 or GRMZM2G030529 or GRMZM2G149786 or GRMZM2G396856 or GRMZM2G149786 or GRMZM2G355021 or GRMZM2G149786 or GRMZM5G876960 or GRMZM2G149786 or GRMZM2G059958 or GRMZM2G149786 or GRMZM2G035994 or GRMZM2G149786 or GRMZM2G000052 or GRMZM2G149786 or GRMZM2G019863 or GRMZM2G149786 or GRMZM2G030529 or GRMZM2G396856 or GRMZM2G355021 or GRMZM2G396856 or GRMZM5G876960 or GRMZM2G396856 or GRMZM2G059958 or GRMZM2G396856 or GRMZM2G035994 or GRMZM2G396856 or GRMZM2G000052 or GRMZM2G396856 or GRMZM2G019863 or GRMZM2G396856 or GRMZM2G030529 or GRMZM2G355021 or GRMZM5G876960 or GRMZM2G355021 or GRMZM2G059958 or GRMZM2G355021 or GRMZM2G035994 or GRMZM2G355021 or GRMZM2G000052 or GRMZM2G355021 or GRMZM2G019863 or GRMZM2G355021 or GRMZM2G030529 or GRMZM5G876960 or GRMZM2G059958 or GRMZM5G876960 or GRMZM2G035994 or GRMZM5G876960 or GRMZM2G000052 or GRMZM5G876960 or GRMZM2G019863 or GRMZM5G876960 or GRMZM2G030529 or GRMZM2G059958 or GRMZM2G035994 or GRMZM2G059958 or GRMZM2G000052 or GRMZM2G059958 or GRMZM2G019863 or GRMZM2G059958 or GRMZM2G030529 or GRMZM2G035994 or GRMZM2G000052 or GRMZM2G035994 or GRMZM2G019863 or GRMZM2G035994 or GRMZM2G030529 or GRMZM2G000052 or GRMZM2G019863 or GRMZM2G000052 or GRMZM2G030529 or GRMZM2G019863 or GRMZM2G030529

1356. N8-acetylspermidine oxygen oxidoreductase (propane-1,3-diamine-forming) (rev) (R09075[c]_REV)
   N4-Acetylaminobutanal + Hydrogen Peroxide + 1,3-Diaminopropane -> N8-Acetylspermidine + H2O + Oxygen  (cytosol)
   Genes: pao1

1357. N8-acetylspermidine oxygen oxidoreductase (propane-1,3-diamine-forming) (fwd) (R09075[c]_FWD)
   N8-Acetylspermidine + H2O + Oxygen -> N4-Acetylaminobutanal + Hydrogen Peroxide + 1,3-Diaminopropane  (cytosol)
   Genes: pao1